One subsystem of Ostreococcus_'lucimarinus'_SEED_model (dengxiao01/model_contorl), a genome-scale metabolic model of Ostreococcus sp. 'lucimarinus': 15 reactions and 10 genes.
The model file names no subsystems; reactions are grouped by the subsystem or pathway that their identifiers have in BiGG, VMH, KEGG or MetaCyc, so a group may be only a fragment of its pathway.

reaction | equation | compartment | EC | gene rule | PMID
hydrogen-peroxide:hydrogen-peroxide oxidoreductase | 2 H2O2 => 2 H2O + O2 | cytosol_0 | 1.11.1.21, 1.11.1.6 | unknown gene | -
hydrogen-peroxide:hydrogen-peroxide oxidoreductase | 2 H2O2 => 2 H2O + O2 | peroxisome_0 | 1.11.1.21, 1.11.1.6 | unknown gene | -
Glycolate oxygen 2 oxidoreductase x0 | O2 + Glycolate => H2O2 + Glyoxalate | peroxisome_0 | 1.1.3.15 | 37603 | -
isocitrate glyoxylate lyase succinate forming x0 | D-threo-Isocitric acid <=> Succinate + Glyoxalate | peroxisome_0 | 4.1.3.1 | unknown gene | -
Formate:NAD+ oxidoreductase | NAD + Formate => NADH + CO2 | cytosol_0 | 1.17.1.9, 1.2.1.2 | unknown gene | -
Formate:NAD+ oxidoreductase | NAD + Formate => NADH + CO2 | mitochondria_0 | 1.17.1.9, 1.2.1.2 | unknown gene | -
glycine synthase | NAD + Glycine + Tetrahydrofolate => NADH + CO2 + NH3 + 5-10-Methylenetetrahydrofolate | mitochondria_0 | 1.4.4.2, 1.8.1.4, 2.1.2.10 | 26241 or 26614 or 26284 or 27674 | -
glycolaldehyde:NAD+ oxidoreductase | H2O + NAD + Glycolaldehyde <=> NADH + 2 H+ + Glycolate | cytosol_0 | 1.2.1.21 | unknown gene | -
2-Phosphoglycolate phosphohydrolase | H2O + 2-Phosphoglycolate <=> Phosphate + Glycolate | cytosol_0 | 3.1.3.18 | 5787 or 33094 | -
2-Phosphoglycolate phosphohydrolase | H2O + 2-Phosphoglycolate <=> Phosphate + Glycolate | nucleus_0 | 3.1.3.18 | 5787 or 33094 | -
D Ribulose 1 5 bisphosphate oxygenase d0 | O2 + D-Ribulose 1,5-bisphosphate => 2 H+ + 3-Phosphoglycerate + 2-Phosphoglycolate | stroma_0 | 4.1.1.-, 4.1.1.39 | 89572 or 28400 or 42060 | -
2-Phosphoglycolate phosphohydrolase | H2O + 2-Phosphoglycolate <=> Phosphate + Glycolate | stroma_0 | 3.1.3.18 | 5787 or 33094 | -
Glycolate oxygen 2 oxidoreductase d0 | O2 + Glycolate => H2O2 + Glyoxalate | stroma_0 | 1.1.3.15 | 37603 | -
D Ribulose 1 5 bisphosphate oxygenase x0 | O2 + D-Ribulose 1,5-bisphosphate => 2 H+ + 3-Phosphoglycerate + 2-Phosphoglycolate | peroxisome_0 | 4.1.1.-, 4.1.1.39 | 89572 or 28400 or 42060 | -
isocitrate glyoxylate lyase succinate forming | D-threo-Isocitric acid <=> Succinate + Glyoxalate | cytosol_0 | 4.1.3.1 | unknown gene | -

Genes: 37603, 26241, 26614, 26284, 27674, 5787, 33094, 89572, 28400, 42060

Subsystem: Glyoxylate and dicarboxylate metabolism